Porphyrin and chlorophyll metabolism in Rickettsia felis Marseille-URRWFXCal2
Subsystem of KBase model GCF_000012145.1, a genome-scale metabolic model of Rickettsia felis Marseille-URRWFXCal2. It holds 19 reactions and 8 genes.
The model file names no subsystems; reactions are grouped by the subsystem or pathway that their identifiers have in BiGG, VMH, KEGG or MetaCyc, so a group may be only a fragment of its pathway.

1. Uroporphyrinogen I carboxy-lyase, EC 4.1.1.37
   4 H+ + UroporphyrinogenI <=> 4 CO2 + CoproporphyrinogenI  (cytosol)
   Genes: RF_RS07390

2. L-Glutamate:tRNA(Glu) ligase (AMP-forming), EC 6.1.1.17, 6.1.1.24
   ATP + L-Glutamate + tRNA-Glu => PPi + AMP + H+ + L-Glutamyl-tRNA-Glu  (cytosol)
   Genes: RF_RS02240

3. 5-aminolevulinate hydro-lyase (adding 5-aminolevulinate and cyclizing; porphobilinogen-forming), EC 4.2.1.24
   2 5-Aminolevulinate => 2 H2O + H+ + Porphobilinogen  (cytosol)
   Genes: RF_RS04600

4. porphobilinogen:(4-[2-carboxyethyl]-3-[carboxymethyl]pyrrol-2-yl)methyltransferase (hydrolysing), EC 2.5.1.61, 4.3.1.8
   H2O + 4 Porphobilinogen => 4 NH3 + Hydroxymethylbilane  (cytosol)
   Genes: RF_RS04365

5. Hydroxymethylbilane hydro-lyase(cyclizing), EC 4.2.1.75
   Hydroxymethylbilane => H2O + UroporphyrinogenIII  (cytosol)

6. Uroporphyrinogen-III carboxy-lyase, EC 4.1.1.37
   4 H+ + UroporphyrinogenIII <=> 4 CO2 + CoproporphyrinogenIII  (cytosol)
   Genes: RF_RS07390

7. Coproporphyrinogen:oxygen oxidoreductase(decarboxylating), EC 1.3.3.3
   O2 + 2 H+ + CoproporphyrinogenIII <=> 2 H2O + 2 CO2 + ProtoporphyrinogenIX  (cytosol)
   Genes: RF_RS07370

8. S-Adenosyl-L-methionine:uroporphyrin-III C-methyltransferase, EC 2.1.1.107
   2 S-Adenosyl-L-methionine + UroporphyrinogenIII => 2 S-Adenosyl-homocysteine + H+ + Precorrin 2  (cytosol)

9. S-Adenosyl-L-methionine:uroporphyrin-III C-methyltransferase, EC 1.3.1.76
   NAD + Precorrin 2 => NADH + 2 H+ + Sirohydrochlorin  (cytosol)

10. S-Adenosyl-L-methionine:uroporphyrin-III C-methyltransferase, EC 4.99.1.4
   Sirohydrochlorin + Fe2+ => 2 H+ + Siroheme  (cytosol)

11. Fe(II):oxygen oxidoreductase, EC 1.16.3.1
   O2 + 4 H+ + 4 Fe2+ <=> 2 H2O + 4 fe3  (cytosol)
   Genes: RF_RS06720

12. protoheme ferro-lyase (protoporphyrin-forming), EC 4.99.1.1
   Protoporphyrin + Fe2+ <=> Heme + 2 H+  (cytosol)
   Genes: RF_RS07385

13. protoheme IX farnesyltransferase, EC 2.5.1.-
   H2O + Heme + Farnesyldiphosphate <=> PPi + H+ + hemeO  (cytosol)
   Genes: RF_RS02955

14. ATP:cobinamide Cobeta-adenosyltransferase, EC 2.5.1.17
   ATP + H+ + Cobinamide => Triphosphate + Adenosyl cobinamide  (cytosol)

15. Adenosyl cobinamide kinase, EC 2.7.1.156
   ATP + Adenosyl cobinamide => ADP + H+ + Adenosyl cobinamide phosphate  (cytosol)

16. Adenosyl cobinamide phosphate guanyltransferase, EC 2.7.7.62
   GTP + Adenosyl cobinamide phosphate => PPi + H+ + Adenosylcobinamide-GDP  (cytosol)

17. Adenosylcobalamin 5'-phosphate synthase, EC 2.7.8.26
   alpha-Ribazole + Adenosylcobinamide-GDP => H+ + GMP + Calomide  (cytosol)

18. Nicotinate-nucleotide:dimethylbenzimidazole phospho-D-ribosyltransferase, EC 2.4.2.21
   Nicotinate ribonucleotide + Dimethylbenzimidazole => H+ + Niacin + alpha-Ribazole 5'-phosphate  (cytosol)

19. alpha-ribazole 5-phosphate phosphatase, EC 3.1.3.73
   H2O + alpha-Ribazole 5'-phosphate => Phosphate + alpha-Ribazole  (cytosol)

Genes: RF_RS07390, RF_RS04365, RF_RS02240, RF_RS04600, RF_RS02955, RF_RS07370, RF_RS06720, RF_RS07385